One subsystem of AGORA2 Helicobacter pylori Hp H 45, a genome-scale metabolic model of Helicobacter pylori Hp H 45, version 2.01: 9 reactions and 12 genes.
Reactions are grouped by the subsystem they have in other AGORA2 strains.

reaction | equation | compartment | EC | gene rule | PMID
Carbamoyl-Phosphate Synthase (Glutamine-Hydrolysing) | 2 ATP + L-glutamine + Water + Bicarbonate → 2 ADP + Carbamoyl phosphate + L-glutamate + 2 proton + hydrogenphosphate | cytoplasm | 6.3.5.5 | 992050.3.1138_4.peg or 992050.3.974_1.peg | -
aspartate carbamoyltransferase | L-aspartate + Carbamoyl phosphate → N-Carbamoyl-L-aspartate + proton + hydrogenphosphate | cytoplasm | 2.1.3.2 | 992050.3.272_5.peg | -
Dihydroorotase | (S)-dihydroorotate + Water ⇌ N-Carbamoyl-L-aspartate + proton | cytoplasm | 3.5.2.3 | 992050.3.624_6.peg | -
CTP Synthase (Glutamine) | ATP + L-glutamine + Water + UTP → ADP + CTP + L-glutamate + 2 proton + hydrogenphosphate | cytoplasm | 6.3.4.2 | 992050.3.253_19.peg | -
dihydoorotic acid dehydrogenase (quinone8) | (S)-dihydroorotate + Ubiquinone-8 → Orotate + Ubiquinol-8 | cytoplasm | 1.3.5.2 | 992050.3.341_7.peg | -
Orotidine-5-phosphate pyrophosphate phosphoribosyltransferase | Orotate + 5-Phospho-alpha-D-ribose 1-diphosphate → Orotidine 5-phosphate + Diphosphate | cytoplasm | 2.4.2.10 | 992050.3.1160_13.peg | -
Orotidine-5-Phosphate Decarboxylase | proton + Orotidine 5-phosphate → Carbon dioxide + UMP | cytoplasm | 4.1.1.23 | 992050.3.1552_14.peg | -
dihydroorotic acid (menaquinone-8) | (S)-dihydroorotate + Menaquinone 8 → Menaquinol 8 + Orotate | cytoplasm | 1.3.5.2 | 992050.3.341_7.peg | -
yUMP synthetase | alpha-D-Ribose 5-phosphate + uracil ⇌ Water + Pseudouridine 5-phosphate | cytoplasm | 4.2.1.70 | (unknown gene and AYS09_RS02170) or (unknown gene and (AYS09_RS01205 or AYS09_RS03900) and AYS09_RS06670 and unknown genes | -

Genes: 992050.3.272_5.peg, 992050.3.1138_4.peg, 992050.3.974_1.peg, 992050.3.253_19.peg, 992050.3.341_7.peg, 992050.3.624_6.peg, 992050.3.1552_14.peg, 992050.3.1160_13.peg, AYS09_RS02170, AYS09_RS01205, AYS09_RS03900, AYS09_RS06670

Subsystem: Pyrimidine synthesis